# Cardiolipin Biosynthesis CL(i-14:0/i-15:0/i-18:0/22:0) (PW599330)

Organism: Bos taurus
Category: Metabolic
Propagated by homology from PW450413

## Description
Cardiolipin (CL) is an important component of the inner mitochondrial membrane where it constitutes about 20% of the total lipid composition. It is essential for the optimal function of numerous enzymes that are involved in mitochondrial energy metabolism (Wikipedia). Cardiolipin biosynthesis occurs mainly in the mitochondria, but there also exists an alternative synthesis route for CDP-diacylglycerol that takes place in the endoplasmic reticulum. This second route may supplement this pathway. All membrane-localized enzymes are coloured dark green in the image. First, dihydroxyacetone phosphate (or glycerone phosphate) from glycolysis is used by the cytosolic enzyme glycerol-3-phosphate dehydrogenase [NAD(+)] to synthesize sn-glycerol 3-phosphate. Second, the mitochondrial outer membrane enzyme glycerol-3-phosphate acyltransferase esterifies an acyl-group to the sn-1 position of sn-glycerol 3-phosphate to form 1-acyl-sn-glycerol 3-phosphate (lysophosphatidic acid or LPA). Third, the enzyme 1-acyl-sn-glycerol-3-phosphate acyltransferase converts LPA into phosphatidic acid (PA or 1,2-diacyl-sn-glycerol 3-phosphate) by esterifying an acyl-group to the sn-2 position of the glycerol backbone. PA is then transferred to the inner mitochondrial membrane to continue cardiolipin synthesis. Fourth, magnesium-dependent phosphatidate cytidylyltransferase catalyzes the conversion of PA into CDP-diacylglycerol. Fifth, CDP-diacylglycerol--glycerol-3-phosphate 3-phosphatidyltransferase synthesizes phosphatidylglycerophosphate (PGP). Sixth, phosphatidylglycerophosphatase and protein-tyrosine phosphatase dephosphorylates PGP to form phosphatidylglycerol (PG). Last, cardiolipin synthase catalyzes the synthesis of cardiolipin by transferring a phosphatidyl group from a second CDP-diacylglycerol to PG. It requires a divalent metal cation cofactor.

## Reactions among these elements
1. Dihydroxyacetone phosphate + NADH => Glycerol 3-phosphate + NAD; enzyme: Glycerol-3-phosphate dehydrogenase [NAD(+)], cytoplasmic (GPD1)
2. Isotetradecanoyl-CoA + Glycerol 3-phosphate => Coenzyme A + LysoPA(i-14:0/0:0); enzyme: Glycerol-3-phosphate acyltransferase
3. LysoPA(i-14:0/0:0) + Isopentadecanoyl-CoA => PA(i-14:0/i-15:0) + Coenzyme A; enzyme: 1-Acyl-sn-glycerol-3-phosphate acyltransferase epsilon
4. Cytidine triphosphate + PA(i-14:0/i-15:0) => Pyrophosphate + CDP-DG(i-14:0/i-15:0); enzyme: Phosphatidate cytidylyltransferase 2
5. CDP-DG(i-14:0/i-15:0) + Glycerol 3-phosphate => PGP(i-14:0/i-15:0) + Cytidine monophosphate; enzyme: CDP-diacylglycerol--glycerol-3-phosphate 3-phosphatidyltransferase, mitochondrial

## Proteins
Glycerol-3-phosphate dehydrogenase [NAD(+)], cytoplasmic (GPD1, Q5EA88); Glycerol-3-phosphate dehydrogenase [NAD(+)], cytoplasmic (GPD1, Q2HJE6); Phosphatidate cytidylyltransferase 2 (CDS2, A0JNC1); CDP-diacylglycerol--glycerol-3-phosphate 3-phosphatidyltransferase, mitochondrial (PGS1, Q2KJ28); Glycerol-3-phosphate acyltransferase; 1-Acyl-sn-glycerol-3-phosphate acyltransferase epsilon; Phosphatidylglycerophosphatase and protein-tyrosine phosphatase 1; Cardiolipin synthase

## Genes in the diagram
GPAM, AGPAT4, PTPMT1, CRLS1

## Metabolites
CDP-DG(i-14:0/i-15:0); Coenzyme A; Cytidine monophosphate; Cytidine triphosphate; Dihydroxyacetone phosphate; Glycerol 3-phosphate; Hydrogen Ion; Isopentadecanoyl-CoA; Isotetradecanoyl-CoA; LysoPA(i-14:0/0:0); NAD; NADH; PA(i-14:0/i-15:0); PG(16:0/16:0); PGP(i-14:0/i-15:0); Phosphate; Pyrophosphate; Water